# Metabolic pathways - Halomonas sp. TD01 (part 9 of 9)
KEGG pathway hbp01100
Organism: Halomonas sp. TD01 (Prokaryotes > Bacteria > other Gammaproteobacteria > Halomonas)
Derived from the reference map by orthology, which does not show that the pathway is active here.

Further reactions:
* Glutathione <=> Cys-Gly. Glutathione + H2O <=> Cys-Gly + L-Glutamate (R00494, EC 3.4.19.13). Catalysed by gamma-glutamyltranspeptidase / glutathione hydrolase: HPTD01_267, HPTD01_831.
* Cys-Gly <=> Glycine + L-Cysteine. Cys-Gly + H2O <=> L-Cysteine + Glycine (R00899, EC 3.4.11.1, 3.4.11.2, 3.4.13.-). Catalysed by leucyl aminopeptidase: HPTD01_565; aminopeptidase N: HPTD01_2600; dipeptidase D: HPTD01_1810.
* Glutathione <=> (5-L-Glutamyl)-L-amino acid. Glutathione + L-Amino acid <=> Cys-Gly + (5-L-Glutamyl)-L-amino acid (R01262, EC 2.3.2.2). Catalysed by gamma-glutamyltranspeptidase / glutathione hydrolase: HPTD01_267, HPTD01_831.
* Glutathione <=> R-S-Glutathione. RX + Glutathione <=> Halide + R-S-Glutathione (R03522, EC 2.5.1.18). Catalysed by glutathione S-transferase: HPTD01_1333, HPTD01_153, HPTD01_1958, HPTD01_2199, HPTD01_2778, HPTD01_840.
* R-S-Glutathione <=> R-S-Cysteinylglycine. R-S-Glutathione + H2O <=> R-S-Cysteinylglycine + L-Glutamate (R03916, EC 2.3.2.2). Catalysed by gamma-glutamyltranspeptidase / glutathione hydrolase: HPTD01_267, HPTD01_831.
* R-S-Cysteinylglycine <=> S-Substituted L-cysteine. R-S-Cysteinylglycine + H2O <=> S-Substituted L-cysteine + Glycine (R04951, EC 3.4.11.1, 3.4.11.2, 3.4.13.-). Catalysed by leucyl aminopeptidase: HPTD01_565; aminopeptidase N: HPTD01_2600; dipeptidase D: HPTD01_1810.
* Glutathione disulfide <=> Glutathione. 2 Glutathione + NADP+ <=> Glutathione disulfide + NADPH + H+ (R00115, EC 1.8.1.7). Catalysed by glutathione reductase (NADPH): HPTD01_3118.
* Glutathione <=> 5-Oxoproline + Cys-Gly. Glutathione <=> Cys-Gly + 5-Oxoproline (R11861, EC 4.3.2.7). Catalysed by glutathione-specific gamma-glutamylcyclotransferase: HPTD01_1573.
* Glutathione disulfide <=> Glutathione. Hydrogen peroxide + 2 Glutathione <=> Glutathione disulfide + 2 H2O (R00274, EC 1.11.1.9). Catalysed by glutathione peroxidase: HPTD01_2184.
* Pyridoxal <=> Pyridoxal phosphate. Pyridoxal phosphate + H2O <=> Pyridoxal + Orthophosphate (R00173, EC 3.1.3.74). Catalysed by sugar-phosphatase / pyridoxal phosphatase: HPTD01_72.
* (R)-Malate <=> Pyruvate. (R)-Malate + NAD+ <=> Pyruvate + CO2 + NADH + H+ (R00215, EC 1.1.1.83). Catalysed by tartrate dehydrogenase/decarboxylase / D-malate dehydrogenase: HPTD01_2301.
* 4-Hydroxy-2-oxoglutarate <=> Glyoxylate. 4-Hydroxy-2-oxoglutarate <=> Pyruvate + Glyoxylate (R00470, EC 4.1.3.42). Catalysed by 2-dehydro-3-deoxyphosphogluconate aldolase / (4S)-4-hydroxy-2-oxoglutarate aldolase: HPTD01_3553.
* L-Asparagine <=> L-Aspartate. L-Asparagine + H2O <=> L-Aspartate + Ammonia (R00485, EC 3.5.1.1). Catalysed by L-asparaginase: HPTD01_1992, HPTD01_3292.
* ITP <=> IMP. ITP + H2O <=> IMP + Diphosphate (R00720, EC 3.6.1.66). Catalysed by XTP/dITP diphosphohydrolase: HPTD01_1161; nucleoside triphosphate diphosphatase: HPTD01_2751.
* ITP <=> IDP. ATP + IDP <=> ADP + ITP (R00722, EC 2.7.4.6). Catalysed by nucleoside-diphosphate kinase: HPTD01_493.
* Ethanol <=> Acetaldehyde. Ethanol + NADP+ <=> Acetaldehyde + NADPH + H+ (R00746, EC 1.1.1.2). Catalysed by alcohol dehydrogenase (NADP+): HPTD01_2236.
* Ethanol <=> Acetaldehyde. Ethanol + NAD+ <=> Acetaldehyde + NADH + H+ (R00754, EC 1.1.1.1). Catalysed by S-(hydroxymethyl)glutathione dehydrogenase / alcohol dehydrogenase: HPTD01_2076; alcohol dehydrogenase, propanol-preferring: HPTD01_1979; alcohol / (R,R)-butanediol / aldehyde dehydrogenase: HPTD01_206.
* Mannitol <=> D-Fructose. Mannitol + NAD+ <=> D-Fructose + NADH + H+ (R00868, EC 1.1.1.67). Catalysed by mannitol 2-dehydrogenase: HPTD01_113.
* D-Sorbitol <=> D-Fructose. D-Sorbitol + NAD+ <=> D-Fructose + NADH + H+ (R00875, EC 1.1.1.-). Catalysed by galactitol 2-dehydrogenase / sorbitol dehydrogenase: HPTD01_115.
* ADP-ribose <=> D-Ribose 5-phosphate. ADP-ribose + H2O <=> AMP + D-Ribose 5-phosphate (R01054, EC 3.6.1.13, 3.6.1.-). Catalysed by ADP-ribose diphosphatase: HPTD01_2551; ADP compounds hydrolase: HPTD01_2402.
* Butanal <=> Butanoyl-CoA. Butanal + CoA + NAD+ <=> Butanoyl-CoA + NADH + H+ (R01172, EC 1.2.1.10). Catalysed by acetaldehyde dehydrogenase: HPTD01_723.
* O-Acetyl-L-homoserine <=> L-Homocysteine. O-Acetyl-L-homoserine + Hydrogen sulfide <=> L-Homocysteine + Acetate (R01287, EC 2.5.1.49). Catalysed by O-acetylhomoserine (thiol)-lyase: HPTD01_1493.
* 2-Oxosuccinamate <=> Oxaloacetate. 2-Oxosuccinamate + H2O <=> Oxaloacetate + Ammonia (R00348, EC 3.5.1.3). Catalysed by omega-amidase: HPTD01_3224.
* Acyl-[acyl-carrier protein] <=> trans-2,3-Dehydroacyl-[acyl-carrier protein]. Acyl-[acyl-carrier protein] + NADP+ <=> trans-2,3-Dehydroacyl-[acyl-carrier protein] + NADPH + H+ (R01404, EC 1.3.1.10). Catalysed by enoyl-[acyl-carrier protein] reductase I: HPTD01_2909.
* 5-Methylcytosine <=> Thymine. 5-Methylcytosine + H2O <=> Thymine + Ammonia (R01411, EC 3.5.4.1). Catalysed by cytosine/creatinine deaminase: HPTD01_1617.
* Cob(I)alamin <=> Cobamide coenzyme. ATP + Cob(I)alamin <=> Triphosphate + Cobamide coenzyme (R01492, EC 2.5.1.17). Catalysed by cob(I)alamin adenosyltransferase: HPTD01_2598, HPTD01_3527.
* Deoxycytidine <=> dCMP. dCMP + H2O <=> Deoxycytidine + Orthophosphate (R01664, EC 3.1.3.5). Catalysed by 5'/3'-nucleotidase: HPTD01_2047.
* Butanoic acid <=> Butanoyl-CoA. Butanoyl-CoA + Acetate <=> Butanoic acid + Acetyl-CoA (R01179, EC 2.8.3.8). Catalysed by acetate CoA/acetoacetate CoA-transferase alpha subunit: HPTD01_881.
* Pyridoxal <=> Pyridoxamine. Pyridoxamine + H2O + Oxygen <=> Pyridoxal + Ammonia + Hydrogen peroxide (R01710, EC 1.4.3.5). Catalysed by pyridoxamine 5'-phosphate oxidase: HPTD01_3148.
* Pyridoxal <=> Pyridoxine. Pyridoxine + Oxygen <=> Pyridoxal + Hydrogen peroxide (R01711, EC 1.4.3.5). Catalysed by pyridoxamine 5'-phosphate oxidase: HPTD01_3148.
* (R)-S-Lactoylglutathione <=> (R)-Lactate. (R)-S-Lactoylglutathione + H2O <=> Glutathione + (R)-Lactate (R01736, EC 3.1.2.6). Catalysed by hydroxyacylglutathione hydrolase: HPTD01_3217.
* O-Acetyl-L-homoserine <=> L-Homoserine. Acetyl-CoA + L-Homoserine <=> CoA + O-Acetyl-L-homoserine (R01776, EC 2.3.1.31). Catalysed by homoserine O-acetyltransferase/O-succinyltransferase: HPTD01_450, HPTD01_776.
* O-Acetyl-L-homoserine <=> L-Homocysteine. O-Acetyl-L-homoserine + Thiosulfate + Thioredoxin + H+ <=> L-Homocysteine + Sulfite + Thioredoxin disulfide + Acetate (R02026). Catalysed by O-acetylhomoserine (thiol)-lyase: HPTD01_1493.
* Arachidonate <=> Phosphatidylcholine. Phosphatidylcholine + H2O <=> 1-Acyl-sn-glycero-3-phosphocholine + Arachidonate (R01317, EC 3.1.1.4). Catalysed by phospholipase A1/A2: HPTD01_3784.
* Nicotinamide-beta-riboside <=> Nicotinamide. Nicotinamide-beta-riboside + Orthophosphate <=> Nicotinamide + alpha-D-Ribose 1-phosphate (R02294, EC 2.4.2.1). Catalysed by purine-nucleoside phosphorylase: HPTD01_229.
* Nicotinamide-beta-riboside <=> Nicotinamide D-ribonucleotide. Nicotinamide D-ribonucleotide + H2O <=> Nicotinamide-beta-riboside + Orthophosphate (R02323, EC 3.1.3.5). Catalysed by 5'/3'-nucleotidase: HPTD01_2047.
* Nicotinamide D-ribonucleotide <=> NAD+. NAD+ + H2O <=> AMP + Nicotinamide D-ribonucleotide (R00103, EC 3.6.1.22, 3.6.1.9). Catalysed by NAD+ diphosphatase: HPTD01_3213; nucleoside triphosphate diphosphatase: HPTD01_2751.
* Nicotinamide D-ribonucleotide <=> NAD+. ATP + Nicotinamide D-ribonucleotide <=> Diphosphate + NAD+ (R00137, EC 2.7.7.1, 2.7.7.18). Catalysed by nicotinate-nucleotide adenylyltransferase: HPTD01_3431; bifunctional NMN adenylyltransferase/nudix hydrolase: HPTD01_3092.
* Nicotinamide D-ribonucleotide <=> Nicotinate D-ribonucleotide. Nicotinamide D-ribonucleotide + H2O <=> Nicotinate D-ribonucleotide + Ammonia (R02322, EC 3.5.1.42). Catalysed by nicotinamide-nucleotide amidase: HPTD01_419.
* Deoxycytidine <=> Deoxyuridine. Deoxycytidine + H2O <=> Deoxyuridine + Ammonia (R02485, EC 3.5.4.5). Catalysed by cytidine deaminase: HPTD01_230.
* Deoxyuridine <=> dUMP. dUMP + H2O <=> Deoxyuridine + Orthophosphate (R02102, EC 3.1.3.5). Catalysed by 5'/3'-nucleotidase: HPTD01_2047.
* Deoxyuridine <=> Uracil. Deoxyuridine + Orthophosphate <=> Uracil + 2-Deoxy-D-ribose 1-phosphate (R02484, EC 2.4.2.4, 2.4.2.1). Catalysed by thymidine phosphorylase: HPTD01_227; purine-nucleoside phosphorylase: HPTD01_229.
* (R)-Lactaldehyde <=> Methylglyoxal. (R)-Lactaldehyde + NAD+ <=> Methylglyoxal + NADH + H+ (R02527, EC 1.1.1.79). Catalysed by glyoxylate/hydroxypyruvate reductase: HPTD01_1997, HPTD01_3370.
* (R)-S-Lactoylglutathione <=> Methylglyoxal. (R)-S-Lactoylglutathione <=> Glutathione + Methylglyoxal (R02530, EC 4.4.1.5). Catalysed by lactoylglutathione lyase: HPTD01_3498, HPTD01_605, HPTD01_934.
* beta-D-Fructose 6-phosphate <=> alpha-D-Glucose 6-phosphate. alpha-D-Glucose 6-phosphate <=> beta-D-Fructose 6-phosphate (R02740, EC 5.3.1.9). Catalysed by glucose-6-phosphate isomerase: HPTD01_2565, HPTD01_3588.
* 2-Deoxy-D-ribose 1-phosphate <=> 2-Deoxy-D-ribose 5-phosphate (R02749, EC 5.4.2.7). Catalysed by phosphopentomutase: HPTD01_228.
* 2-Deoxy-D-ribose 5-phosphate <=> D-Glyceraldehyde 3-phosphate. 2-Deoxy-D-ribose 5-phosphate <=> D-Glyceraldehyde 3-phosphate + Acetaldehyde (R01066, EC 4.1.2.4). Catalysed by deoxyribose-phosphate aldolase: HPTD01_226.
* 3-Oxoacyl-[acyl-carrier protein] <=> (3R)-3-Hydroxyacyl-[acyl-carrier protein]. (3R)-3-Hydroxyacyl-[acyl-carrier protein] + NADP+ <=> 3-Oxoacyl-[acyl-carrier protein] + NADPH + H+ (R02767, EC 1.1.1.100). Catalysed by 3-oxoacyl-[acyl-carrier protein] reductase: HPTD01_2701, HPTD01_2921.
* (3R)-3-Hydroxyacyl-[acyl-carrier protein] <=> trans-2,3-Dehydroacyl-[acyl-carrier protein]. (3R)-3-Hydroxyacyl-[acyl-carrier protein] <=> trans-2,3-Dehydroacyl-[acyl-carrier protein] + H2O (R10208, EC 4.2.1.59). Catalysed by 3-hydroxyacyl-[acyl-carrier protein] dehydratase / trans-2-decenoyl-[acyl-carrier protein] isomerase: HPTD01_1011; 3-hydroxyacyl-[acyl-carrier-protein] dehydratase: HPTD01_624.
* UDP-N-acetylmuramoyl-L-alanine <=> UDP-N-acetylmuramoyl-L-alanyl-D-glutamate. ATP + UDP-N-acetylmuramoyl-L-alanine + D-Glutamate <=> ADP + Orthophosphate + UDP-N-acetylmuramoyl-L-alanyl-D-glutamate (R02783, EC 6.3.2.9). Catalysed by UDP-N-acetylmuramoylalanine--D-glutamate ligase: HPTD01_2665.
* UDP-N-acetylmuramoyl-L-alanyl-gamma-D-glutamyl-L-lysine <=> UDPMurNAc(oyl-L-Ala-D-gamma-Glu-L-Lys-D-Ala-D-Ala). ATP + UDP-N-acetylmuramoyl-L-alanyl-gamma-D-glutamyl-L-lysine + D-Alanyl-D-alanine <=> ADP + Orthophosphate + UDPMurNAc(oyl-L-Ala-D-gamma-Glu-L-Lys-D-Ala-D-Ala) (R04573, EC 6.3.2.10). Catalysed by UDP-N-acetylmuramoyl-tripeptide--D-alanyl-D-alanine ligase: HPTD01_2663.
* UDPMurNAc(oyl-L-Ala-D-gamma-Glu-L-Lys-D-Ala-D-Ala) <=> MurAc(oyl-L-Ala-D-gamma-Glu-L-Lys-D-Ala-D-Ala)-diphospho-undecaprenol. UDPMurNAc(oyl-L-Ala-D-gamma-Glu-L-Lys-D-Ala-D-Ala) + di-trans,poly-cis-Undecaprenyl phosphate <=> UMP + MurAc(oyl-L-Ala-D-gamma-Glu-L-Lys-D-Ala-D-Ala)-diphospho-undecaprenol (R05629, EC 2.7.8.13). Catalysed by phospho-N-acetylmuramoyl-pentapeptide-transferase: HPTD01_2664.
* MurAc(oyl-L-Ala-D-gamma-Glu-L-Lys-D-Ala-D-Ala)-diphospho-undecaprenol <=> Undecaprenyl-diphospho-N-acetylmuramoyl-(N-acetylglucosamine)-L-alanyl-gamma-D-glutamyl-L-lysyl-D-alanyl-D-alanine. MurAc(oyl-L-Ala-D-gamma-Glu-L-Lys-D-Ala-D-Ala)-diphospho-undecaprenol + UDP-N-acetyl-alpha-D-glucosamine <=> Undecaprenyl-diphospho-N-acetylmuramoyl-(N-acetylglucosamine)-L-alanyl-gamma-D-glutamyl-L-lysyl-D-alanyl-D-alanine + UDP (R05662, EC 2.4.1.227). Catalysed by UDP-N-acetylglucosamine--N-acetylmuramyl-(pentapeptide) pyrophosphoryl-undecaprenol N-acetylglucosamine transferase: HPTD01_2667.
* XTP <=> Xanthosine 5'-phosphate. XTP + H2O <=> Xanthosine 5'-phosphate + Diphosphate (R02720, EC 3.6.1.66). Catalysed by XTP/dITP diphosphohydrolase: HPTD01_1161.
* Pantetheine <=> Pantetheine 4'-phosphate. ATP + Pantetheine <=> ADP + Pantetheine 4'-phosphate (R02971, EC 2.7.1.33). Catalysed by type III pantothenate kinase: HPTD01_987.
* UDP-N-acetylmuramoyl-L-alanine <=> UDP-N-acetylmuramate. ATP + UDP-N-acetylmuramate + L-Alanine <=> ADP + Orthophosphate + UDP-N-acetylmuramoyl-L-alanine (R03193, EC 6.3.2.8). Catalysed by UDP-N-acetylmuramate--alanine ligase: HPTD01_2668.
* 2-Carboxy-2,5-dihydro-5-oxofuran-2-acetate <=> 2-Oxo-2,3-dihydrofuran-5-acetate. 2-Carboxy-2,5-dihydro-5-oxofuran-2-acetate <=> 2-Oxo-2,3-dihydrofuran-5-acetate + CO2 (R03470, EC 4.1.1.44). Catalysed by 4-carboxymuconolactone decarboxylase: HPTD01_278.
* 3'-AMP <=> Adenosine. 3'-AMP + H2O <=> Adenosine + Orthophosphate (R01562, EC 3.1.3.6). Catalysed by 5'/3'-nucleotidase: HPTD01_2047.
* 3'-UMP <=> Uridine. 3'-UMP + H2O <=> Uridine + Orthophosphate (R01877, EC 3.1.3.6). Catalysed by 5'/3'-nucleotidase: HPTD01_2047.
* Carbamate <=> Carbamoyl phosphate. ATP + Carbamate <=> ADP + Carbamoyl phosphate (R01395, EC 6.3.5.5). Catalysed by carbamoyl-phosphate synthase large subunit: HPTD01_808; carbamoyl-phosphate synthase small subunit: HPTD01_809.
* L-Selenocysteine <=> L-Alanine + Hydrogen selenide. L-Selenocysteine + Reduced acceptor <=> Hydrogen selenide + L-Alanine + Acceptor (R03599, EC 4.4.1.16). Catalysed by cysteine desulfurase / selenocysteine lyase: HPTD01_3654.
* Hydrogen selenide <=> Selenophosphoric acid. ATP + Hydrogen selenide + H2O <=> AMP + Selenophosphoric acid + Orthophosphate (R03595, EC 2.7.9.3). Catalysed by selenide, water dikinase: HPTD01_1777.
* Linoleate <=> Phosphatidylcholine. Phosphatidylcholine + H2O <=> 1-Acyl-sn-glycero-3-phosphocholine + Linoleate (R07064, EC 3.1.1.4). Catalysed by phospholipase A1/A2: HPTD01_3784.
* Glutaminyl-tRNA <=> L-Glutamine. ATP + L-Glutamine + tRNA(Gln) <=> AMP + Diphosphate + Glutaminyl-tRNA (R03652, EC 6.1.1.18). Catalysed by glutaminyl-tRNA synthetase: HPTD01_3241.
* Phylloquinone <=> Phylloquinol. Phylloquinone + NADH + H+ <=> Phylloquinol + NAD+ (R03816, EC 1.6.5.2). Catalysed by NAD(P)H dehydrogenase (quinone): HPTD01_2300, HPTD01_3145.
* Glutaminyl-tRNA <=> L-Glutamyl-tRNA(Gln). Glutaminyl-tRNA + L-Glutamate + Orthophosphate + ADP <=> L-Glutamyl-tRNA(Gln) + L-Glutamine + ATP + H2O (R03905, EC 6.3.5.7). Catalysed by aspartyl-tRNA(Asn)/glutamyl-tRNA(Gln) amidotransferase subunit A: HPTD01_2611; aspartyl-tRNA(Asn)/glutamyl-tRNA(Gln) amidotransferase subunit B: HPTD01_2610; aspartyl-tRNA(Asn)/glutamyl-tRNA(Gln) amidotransferase subunit C: HPTD01_2612.
* 3'-CMP <=> Cytidine. 3'-CMP + H2O <=> Cytidine + Orthophosphate (R02370, EC 3.1.3.6). Catalysed by 5'/3'-nucleotidase: HPTD01_2047.
* 3-Hydroxyisovaleryl-CoA <=> 3-Methylcrotonyl-CoA. 3-Hydroxyisovaleryl-CoA <=> 3-Methylcrotonyl-CoA + H2O (R04137, EC 4.2.1.17). Catalysed by enoyl-CoA hydratase: HPTD01_1437; 3-hydroxyacyl-CoA dehydrogenase / enoyl-CoA hydratase / 3-hydroxybutyryl-CoA epimerase / enoyl-CoA isomerase: HPTD01_3666.
* 2-Aminoethylphosphonate <=> Phosphonoacetaldehyde. 2-Aminoethylphosphonate + Pyruvate <=> Phosphonoacetaldehyde + L-Alanine (R04152, EC 2.6.1.37). Catalysed by 2-aminoethylphosphonate-pyruvate transaminase: HPTD01_1541.
* Globoside <=> alpha-D-Galactosyl-(1->4)-beta-D-galactosyl-(1->4)-beta-D-glucosyl-(1<->1)-ceramide. alpha-D-Galactosyl-(1->4)-beta-D-galactosyl-(1->4)-beta-D-glucosyl-(1<->1)-ceramide + N-Acetyl-D-galactosamine <=> Globoside + H2O (R04184, EC 3.2.1.52). Catalysed by hexosaminidase: HPTD01_73.
* (2S,3S)-3-Hydroxy-2-methylbutanoyl-CoA <=> 2-Methylacetoacetyl-CoA. (2S,3S)-3-Hydroxy-2-methylbutanoyl-CoA + NAD+ <=> 2-Methylacetoacetyl-CoA + NADH + H+ (R04203, EC 1.1.1.35). Catalysed by 3-hydroxyacyl-CoA dehydrogenase / enoyl-CoA hydratase / 3-hydroxybutyryl-CoA epimerase / enoyl-CoA isomerase: HPTD01_3666.
* (2S,3S)-3-Hydroxy-2-methylbutanoyl-CoA <=> 2-Methylbut-2-enoyl-CoA. (2S,3S)-3-Hydroxy-2-methylbutanoyl-CoA <=> 2-Methylbut-2-enoyl-CoA + H2O (R04204, EC 4.2.1.17). Catalysed by enoyl-CoA hydratase: HPTD01_1437; 3-hydroxyacyl-CoA dehydrogenase / enoyl-CoA hydratase / 3-hydroxybutyryl-CoA epimerase / enoyl-CoA isomerase: HPTD01_3666.
* trans-3-Hydroxy-L-proline <=> 1-Pyrroline-2-carboxylate. trans-3-Hydroxy-L-proline <=> 1-Pyrroline-2-carboxylate + H2O (R04374, EC 4.2.1.77). Catalysed by trans-L-3-hydroxyproline dehydratase: HPTD01_2226.
* N-Acetyl-D-galactosaminyl-(N-acetylneuraminyl)-D-galactosyl-D-glucosylceramide <=> GM3. N-Acetyl-D-galactosaminyl-(N-acetylneuraminyl)-D-galactosyl-D-glucosylceramide + H2O <=> GM3 + N-Acetyl-D-galactosamine (R04586, EC 3.2.1.52). Catalysed by hexosaminidase: HPTD01_73.
* 3-(3-Hydroxyphenyl)propanoic acid <=> 3-(2,3-Dihydroxyphenyl)propanoate. 3-(3-Hydroxyphenyl)propanoic acid + Oxygen + NADH + H+ <=> 3-(2,3-Dihydroxyphenyl)propanoate + H2O + NAD+ (R06786, EC 1.14.13.127). Catalysed by 3-(3-hydroxy-phenyl)propionate hydroxylase: HPTD01_1408, HPTD01_1419.
* L-Selenocystathionine <=> Selenohomocysteine. L-Selenocystathionine + H2O <=> Selenohomocysteine + Ammonia + Pyruvate (R04941, EC 4.4.1.13). Catalysed by cysteine-S-conjugate beta-lyase: HPTD01_754.
* Selenohomocysteine <=> L-Selenomethionine. Selenohomocysteine + 5-Methyltetrahydropteroyltri-L-glutamate <=> L-Selenomethionine + Tetrahydropteroyltri-L-glutamate (R09365, EC 2.1.1.13, 2.1.1.14). Catalysed by 5-methyltetrahydrofolate--homocysteine methyltransferase: HPTD01_3139; 5-methyltetrahydropteroyltriglutamate--homocysteine methyltransferase: HPTD01_1847.
* L-Selenomethionine <=> Selenomethionyl-tRNA(Met). ATP + L-Selenomethionine + tRNA(Met) <=> AMP + Diphosphate + Selenomethionyl-tRNA(Met) (R04773, EC 6.1.1.10). Catalysed by methionyl-tRNA synthetase: HPTD01_2964.
* GA2 <=> Lactosylceramide. GA2 + H2O <=> Lactosylceramide + N-Acetyl-D-galactosamine (R03492, EC 3.2.1.52). Catalysed by hexosaminidase: HPTD01_73.
* Guanosine 3'-phosphate <=> Guanosine. Guanosine 3'-phosphate + H2O <=> Guanosine + Orthophosphate (R02148, EC 3.1.3.6). Catalysed by 5'/3'-nucleotidase: HPTD01_2047.
* Ethanol <=> Acetaldehyde. Ethanol + 2 Ferricytochrome c <=> 2 Ferrocytochrome c + Acetaldehyde + 2 H+ (R05198, EC 1.1.2.8). Catalysed by alcohol dehydrogenase (cytochrome c): HPTD01_1511.
* trans-3-Chloroallyl aldehyde <=> trans-3-Chloro-2-propene-1-ol. trans-3-Chloro-2-propene-1-ol + NAD+ <=> trans-3-Chloroallyl aldehyde + NADH + H+ (R05233, EC 1.1.1.1). Catalysed by S-(hydroxymethyl)glutathione dehydrogenase / alcohol dehydrogenase: HPTD01_2076; alcohol dehydrogenase, propanol-preferring: HPTD01_1979.
* cis-3-Chloroallyl aldehyde <=> cis-3-Chloro-2-propene-1-ol. cis-3-Chloro-2-propene-1-ol + NAD+ <=> cis-3-Chloroallyl aldehyde + NADH + H+ (R05234, EC 1.1.1.1). Catalysed by S-(hydroxymethyl)glutathione dehydrogenase / alcohol dehydrogenase: HPTD01_2076; alcohol dehydrogenase, propanol-preferring: HPTD01_1979.
* Chloroacetaldehyde <=> 2-Chloroethanol. 2-Chloroethanol + 2 Ferricytochrome c <=> Chloroacetaldehyde + 2 Ferrocytochrome c + 2 H+ (R05285, EC 1.1.2.8). Catalysed by alcohol dehydrogenase (cytochrome c): HPTD01_1511.
* Chloroacetic acid <=> Glycolate. Chloroacetic acid + H2O <=> Glycolate + Hydrochloric acid (R05287, EC 3.8.1.2). Catalysed by 2-haloacid dehalogenase: HPTD01_2007.
* Cobalt-precorrin 3 <=> Cobalt-precorrin 4. Cobalt-precorrin 3 + S-Adenosyl-L-methionine <=> Cobalt-precorrin 4 + S-Adenosyl-L-homocysteine (R05809, EC 2.1.1.131). Catalysed by precorrin-3B C17-methyltransferase / cobalt-factor III methyltransferase: HPTD01_3520.
* L-Allothreonine <=> Glycine. L-Allothreonine <=> Glycine + Acetaldehyde (R06171, EC 4.1.2.48). Catalysed by threonine aldolase: HPTD01_2310, HPTD01_299.
* (R,R)-Tartaric acid <=> 2-Hydroxy-3-oxosuccinate. (R,R)-Tartaric acid + NAD+ <=> 2-Hydroxy-3-oxosuccinate + NADH + H+ (R06180, EC 1.1.1.93). Catalysed by tartrate dehydrogenase/decarboxylase / D-malate dehydrogenase: HPTD01_2301.
* 1-(1-Alkenyl)-sn-glycero-3-phosphoethanolamine <=> O-1-Alk-1-enyl-2-acyl-sn-glycero-3-phosphoethanolamine. O-1-Alk-1-enyl-2-acyl-sn-glycero-3-phosphoethanolamine + H2O <=> 1-(1-Alkenyl)-sn-glycero-3-phosphoethanolamine + Carboxylate (R07379, EC 3.1.1.4). Catalysed by phospholipase A1/A2: HPTD01_3784.
* 1D-chiro-Inositol <=> 1-Keto-D-chiro-inositol. 1D-chiro-Inositol + NAD+ <=> 1-Keto-D-chiro-inositol + NADH + H+ (R09951, EC 1.1.1.369). Catalysed by myo-inositol 2-dehydrogenase / D-chiro-inositol 1-dehydrogenase: HPTD01_1546.
* (S)-2-Aminobutanoate <=> 2-Oxobutanoate. (S)-2-Aminobutanoate + 2-Oxoglutarate <=> 2-Oxobutanoate + L-Glutamate (R10991, EC 2.6.1.42). Catalysed by branched-chain amino acid aminotransferase: HPTD01_472, HPTD01_566.
* (S)-2-Aminobutanoate <=> gamma-L-Glutamyl-L-2-aminobutyrate. ATP + L-Glutamate + (S)-2-Aminobutanoate <=> ADP + Orthophosphate + gamma-L-Glutamyl-L-2-aminobutyrate (R10993, EC 6.3.2.2). Catalysed by glutamate---cysteine ligase: HPTD01_2410.
* gamma-L-Glutamyl-L-2-aminobutyrate <=> Ophthalmate. ATP + gamma-L-Glutamyl-L-2-aminobutyrate + Glycine <=> ADP + Orthophosphate + Ophthalmate (R10994, EC 6.3.2.3). Catalysed by glutathione synthase: HPTD01_1117.
* Oxamate <=> Oxalate. Oxamate + H2O <=> Oxalate + Ammonia (R11617, EC 3.5.1.126). Catalysed by oxamate amidohydrolase: HPTD01_17.
* H. pylori KDO2-lipid IVA <=> Stearoyl-KDO2-lipid IVA. Octadecanoyl-[acyl-carrier protein] + H. pylori KDO2-lipid IVA <=> Stearoyl-KDO2-lipid IVA + Acyl-carrier protein (R12193, EC 2.3.1.-). Catalysed by Kdo2-lipid IVA lauroyltransferase/acyltransferase: HPTD01_164, HPTD01_2053.
* Acyl-[acyl-carrier protein] <=> Acyl phosphate. Acyl-[acyl-carrier protein] + Orthophosphate <=> Acyl phosphate + Acyl-carrier protein (R12240, EC 2.3.1.274). Catalysed by phosphate acyltransferase: HPTD01_2699.
* Acyl-[acyl-carrier protein] + Malonyl-[acyl-carrier protein] <=> 3-Oxoacyl-[acyl-carrier protein] + CO2 + Acyl-carrier protein (R02768, EC 2.3.1.179, 2.3.1.41). Catalysed by 3-oxoacyl-[acyl-carrier-protein] synthase I: HPTD01_1012; 3-oxoacyl-[acyl-carrier-protein] synthase II: HPTD01_2703.

Other genes on the map:
* HPTD01_1938: Cytochrome c oxidase (cbb3-type) subunit CcoN (EC [K00404; EC 7.1.1.9]
* HPTD01_1937: Cytochrome c oxidase (cbb3-type) subunit CcoO (EC [K00405]
* HPTD01_1935: Cytochrome c oxidase (cbb3-type) subunit CcoP (EC [K00406]
* HPTD01_1936: Cytochrome c oxidase (cbb3-type) subunit CcoQ (EC [K00407]
* HPTD01_2648: Ubiquinol-cytochrome C reductase iron-sulfur subunit (EC [K00411; EC 7.1.1.8]
* HPTD01_2649: Ubiquinol-cytochrome C reductase, cytochrome B subunit (EC [K00412]
* HPTD01_2650: Ubiquinol-cytochrome C reductase, cytochrome C1 subunit [K00413]
* HPTD01_1183: ATP synthase F0 sector subunit a (EC [K02108]
* HPTD01_1185: ATP synthase F0 sector subunit b (EC [K02109]
* HPTD01_1184: ATP synthase F0 sector subunit c (EC [K02110]
* HPTD01_1187: ATP synthase alpha chain (EC [K02111; EC 7.1.2.2, 7.2.2.1]
* HPTD01_1189: ATP synthase beta chain (EC [K02112; EC 7.1.2.2, 7.2.2.1]
* HPTD01_1186: ATP synthase delta chain (EC [K02113]
* HPTD01_1190: ATP synthase epsilon chain (EC [K02114]
* HPTD01_1188: ATP synthase gamma chain (EC [K02115]
* HPTD01_3268: Cytochrome oxidase biogenesis protein Cox11-CtaG, copper delivery to Cox1 [K02258]
* HPTD01_3269: Cytochrome c oxidase polypeptide I (EC [K02274; EC 7.1.1.9]
* HPTD01_3270: Cytochrome c oxidase polypeptide II (EC [K02275; EC 7.1.1.9]
* HPTD01_3629: Cytochrome c oxidase polypeptide II (EC [K02275; EC 7.1.1.9]
* HPTD01_3267: Cytochrome c oxidase polypeptide III (EC [K02276; EC 7.1.1.9]
* HPTD01_220: Cytochrome O ubiquinol oxidase subunit III (EC [K02299]
* HPTD01_219: Cytochrome O ubiquinol oxidase subunit IV (EC [K02300]
* HPTD01_1144: ADP-heptose--lipooligosaccharide heptosyltransferase II [K02843; EC 2.4.99.24]
* HPTD01_2661: Cell division protein FtsI [Peptidoglycan synthetase] (EC [K03587; EC 3.4.16.4]
* HPTD01_2078: Monofunctional biosynthetic peptidoglycan transglycosylase [K03814; EC 2.4.99.28]
* HPTD01_3768: NADH dehydrogenase (EC [K03885; EC 1.6.5.9]
* HPTD01_435: Multimodular transpeptidase-transglycosylase (EC (EC [K05366; EC 2.4.99.28, 3.4.16.4]
* HPTD01_3428: Peptidoglycan D,D-transpeptidase MrdA (EC [K05515; EC 3.4.16.4]
* HPTD01_3424: D-alanyl-D-alanine carboxypeptidase (EC [K07258; EC 3.4.16.4]
* HPTD01_944: D-alanyl-D-alanine carboxypeptidase (EC [K07258; EC 3.4.16.4]
* HPTD01_1832: hypothetical protein [K07259; EC 3.4.16.4, 3.4.21.-]
* HPTD01_3628: Cytochrome c oxidase polypeptide I (EC [K15408; EC 7.1.1.9]
* HPTD01_2892: Putative glycosidase [K15922; EC 3.2.1.199]
* HPTD01_1798: Fumarylacetoacetate hydrolase family protein [K29029; EC 5.3.2.2]

Modules complete in this genome:
* Valine/isoleucine biosynthesis, pyruvate => valine / 2-oxobutanoate => isoleucine (M00019)
* Serine biosynthesis, glycerate-3P => serine (M00020)
* Shikimate pathway, phosphoenolpyruvate + erythrose-4P => chorismate (M00022)
* Tryptophan biosynthesis, chorismate => tryptophan (M00023)
* GABA (gamma-Aminobutyrate) shunt (M00027)
* Riboflavin biosynthesis, plants and bacteria, GTP => riboflavin/FMN/FAD (M00125)
* Fumarate reductase, prokaryotes (M00150)
* Histidine biosynthesis, PRPP => histidine (M00026)
* Ornithine biosynthesis, glutamate => ornithine (M00028)
* Pyrimidine degradation, uracil => beta-alanine, thymine => 3-aminoisobutanoate (M00046)
* De novo purine biosynthesis, PRPP + glutamine => IMP (M00048)
* Adenine ribonucleotide biosynthesis, IMP => ADP,ATP (M00049)
* Guanine ribonucleotide biosynthesis, IMP => GDP,GTP (M00050)
* Pyrimidine ribonucleotide biosynthesis, UMP => UDP/UTP,CDP/CTP (M00052)
* Cytochrome c oxidase, cbb3-type (M00156)
* Ectoine biosynthesis, aspartate => ectoine (M00033)
* Deoxyribonucleotide biosynthesis, ADP/GDP/CDP/UDP => dATP/dGTP/dCTP/dUTP (M00053)
* Leucine degradation, leucine => acetoacetate + acetyl-CoA (M00036)
* beta-Oxidation, acyl-CoA synthesis (M00086)
* Polyamine biosynthesis, arginine => agmatine => putrescine => spermidine (M00133)
* CMP-KDO biosynthesis, ribulose-5P => CMP-KDO (M00063)
* ADP-LDmanHep biosynthesis, sedoheptulose-7P => ADP-LDmanHep (M00064)
* Histidine degradation, histidine => N-formiminoglutamate => glutamate (M00045)
* Succinate dehydrogenase, prokaryotes (M00149)
* Citrate cycle, first carbon oxidation, oxaloacetate => 2-oxoglutarate (M00010)
* Citrate cycle, second carbon oxidation, 2-oxoglutarate => oxaloacetate (M00011)
* Glyoxylate cycle (M00012)
* Glycolysis, core module involving three-carbon compounds (M00002)
* PRPP biosynthesis, ribose-5P => PRPP (M00005)
* Glycolysis (Embden-Meyerhof pathway), glucose => pyruvate (M00001)
* NAD biosynthesis, aspartate => quinolinate => NAD (M00115)
* Ubiquinone biosynthesis, prokaryotes, chorismate (+ polyprenyl-PP) => ubiquinol (M00117)
* Glutathione biosynthesis, glutamate => glutathione (M00118)
* Pantothenate biosynthesis, valine/L-aspartate => pantothenate (M00119)
* Pentose phosphate pathway, non-oxidative phase, fructose-6P => ribose-5P (M00007)
* Entner-Doudoroff pathway, glucose-6P => glyceraldehyde-3P + pyruvate (M00008)
* Citrate cycle (TCA cycle, Krebs cycle) (M00009)
* Proline biosynthesis, glutamate => proline (M00015)
* Lysine biosynthesis, succinyl-DAP pathway, aspartate => lysine (M00016)
* Threonine biosynthesis, aspartate => homoserine => threonine (M00018)
* Coenzyme A biosynthesis, pantothenate => CoA (M00120)
* Heme biosynthesis, plants and bacteria, glutamate => heme (M00121)
* Cobalamin biosynthesis, cobyrinate a,c-diamide => cobalamin (M00122)
* Biotin biosynthesis, pimeloyl-ACP/CoA => biotin (M00123)
* Pyridoxal phosphate biosynthesis, erythrose-4P => pyridoxal-P (M00124)
* Cytochrome bc1 complex respiratory unit (M00151)
* Cytochrome c oxidase, prokaryotes (M00155)
* UDP-Glc biosynthesis, Glc => UDP-Glc (M00549)
* Betaine biosynthesis, choline => betaine (M00555)
* Glycine cleavage system (M00621)
* Cytochrome o ubiquinol oxidase (M00417)
* Dissimilatory nitrate reduction, nitrate => ammonia (M00530)
* Isoleucine biosynthesis, threonine => 2-oxobutanoate => isoleucine (M00570)
* Pimeloyl-ACP biosynthesis, BioC-BioH pathway, malonyl-ACP => pimeloyl-ACP (M00572)
* F-type ATPase, prokaryotes and chloroplasts (M00157)
* Phosphate acetyltransferase-acetate kinase pathway, acetyl-CoA => acetate (M00579)
* Leucine biosynthesis, 2-oxoisovalerate => 2-oxoisocaproate (M00432)
* Fatty acid biosynthesis, initiation (M00082)
* Fatty acid biosynthesis, elongation (M00083)
* CAM (Crassulacean acid metabolism), dark (M00168)
* Pyruvate oxidation, pyruvate => acetyl-CoA (M00307)
* beta-Oxidation (M00087)
* Phosphatidylcholine (PC) biosynthesis, PE => PC (M00091)
* Phosphatidylethanolamine (PE) biosynthesis, PA => PS => PE (M00093)
* Arginine biosynthesis, ornithine => arginine (M00844)
* dTDP-L-Rha biosynthesis, Glc-1P => dTDP-L-Rha (M00793)
* Lipoic acid biosynthesis, plants and bacteria, octanoyl-ACP => dihydrolipoyl-E2/H (M00881)
* Molybdenum cofactor biosynthesis, GTP => molybdenum cofactor (M00880)
* Pyrimidine deoxyribonucleotide biosynthesis, UDP => dTTP (M00938)
* Betaine degradation, bacteria, betaine => pyruvate (M00975)
* Proline degradation, proline => glutamate (M00970)
* Guanine ribonucleotide degradation, GMP => Urate (M00959)
* UDP-GlcNAc biosynthesis, prokaryotes, Fru-6P => UDP-GlcNAc (M00909)
* Adenine ribonucleotide degradation, AMP => Urate (M00958)
* Ectoine degradation, ectoine => aspartate (M00919)
* Thiamine salvage pathway, HMP/HET => TMP (M00899)
* UDP-MurNAc biosynthesis, Fru-6P => UDP-MurNAc (M00995)
* UDP-ManNAcA biosynthesis, UDP-GlcNAc => UDP-ManNAcA (M01014)
* UDP-MurNAc biosynthesis, anhMurNAc => UDP-MurNAc (M00996)
* Methylcitrate cycle (M00982)

Related pathways:
* Glycolysis / Gluconeogenesis; Citrate cycle (TCA cycle); Pentose phosphate pathway; Pentose and glucuronate interconversions; Fructose and mannose metabolism; Galactose metabolism; Fatty acid biosynthesis; Fatty acid degradation; Mycolic acid biosynthesis; Secondary bile acid biosynthesis; Ubiquinone and other terpenoid-quinone biosynthesis; Oxidative phosphorylation; Arginine biosynthesis; Purine metabolism; Pyrimidine metabolism; Alanine, aspartate and glutamate metabolism; Glycine, serine and threonine metabolism; Monobactam biosynthesis; Cysteine and methionine metabolism; Valine, leucine and isoleucine degradation; Valine, leucine and isoleucine biosynthesis; Lysine biosynthesis; Lysine degradation; Arginine and proline metabolism; Carbapenem biosynthesis; Histidine metabolism; Tyrosine metabolism; Phenylalanine metabolism; Benzoate degradation; Tryptophan metabolism; Phenylalanine, tyrosine and tryptophan biosynthesis; Novobiocin biosynthesis; Phenazine biosynthesis; beta-Alanine metabolism; Taurine and hypotaurine metabolism; Phosphonate and phosphinate metabolism; Selenocompound metabolism; Cyanoamino acid metabolism; D-Amino acid metabolism; Glutathione metabolism; Starch and sucrose metabolism; Other glycan degradation; Amino sugar and nucleotide sugar metabolism; Streptomycin biosynthesis; Polyketide sugar unit biosynthesis; Acarbose and validamycin biosynthesis; Lipopolysaccharide biosynthesis; O-Antigen nucleotide sugar biosynthesis; Exopolysaccharide biosynthesis; Peptidoglycan biosynthesis; Teichoic acid biosynthesis; Glycerolipid metabolism; Inositol phosphate metabolism; Glycerophospholipid metabolism; Ether lipid metabolism; alpha-Linolenic acid metabolism; Sphingolipid metabolism; Pyruvate metabolism; Dioxin degradation; Xylene degradation; Chloroalkane and chloroalkene degradation; Naphthalene degradation; Aminobenzoate degradation; Glyoxylate and dicarboxylate metabolism; Nitrotoluene degradation; Propanoate metabolism; Styrene degradation; Butanoate metabolism; C5-Branched dibasic acid metabolism; One carbon pool by folate; Methane metabolism; Carbon fixation by Calvin cycle; Other carbon fixation pathways; Thiamine metabolism; Riboflavin metabolism; Vitamin B6 metabolism; Nicotinate and nicotinamide metabolism; Pantothenate and CoA biosynthesis; Biotin metabolism; Lipoic acid metabolism; Folate biosynthesis; Porphyrin metabolism; Terpenoid backbone biosynthesis; Pinene, camphor and geraniol degradation; Nitrogen metabolism; Sulfur metabolism; Caprolactam degradation; Biosynthesis of various plant secondary metabolites; Biosynthesis of unsaturated fatty acids
